One subsystem of 55565.0 (lanl/friendlyNets), a genome-scale metabolic model of Actinomyces graevenitzii: 6 reactions and 4 genes.
The model file names no subsystems; reactions are grouped by the subsystem or pathway that their identifiers have in BiGG, VMH, KEGG or MetaCyc, so a group may be only a fragment of its pathway.

1. Maltose alpha-D-glucosylmutase, EC 5.4.99.16
   Maltose <-> TRHL  (cytosol)
   Genes: UQF80283.1

2. ATP:alpha-D-glucose-1-phosphate adenylyltransferase, EC 2.7.7.27
   ATP + Glucose-1-phosphate -> ADPglucose + PPi  (cytosol)
   Genes: UQF80371.1

3. Maltose:phosphate 1-beta-D-glucosyltransferase, EC 2.4.1.8
   Phosphate + Maltose <-> beta-D-Glucose 1-phosphate + D-Glucose  (cytosol)
   Genes: UQF80281.1

4. Amylomaltase (maltotetraose), EC 2.4.1.25, 2.4.1.8, 3.2.1.20
   Maltose + Maltotetraose <-> D-Glucose + Maltopentaose  (cytosol)
   Genes: UQF80317.1

5. Amylomaltase (maltopentaose), EC 2.4.1.25, 2.4.1.8, 3.2.1.20
   Maltose + Maltopentaose <-> Maltohexaose + D-Glucose  (cytosol)
   Genes: UQF80317.1

6. Amylomaltase (maltotriose), EC 2.4.1.25, 2.4.1.8, 3.2.1.20
   Amylotriose + Maltose <-> D-Glucose + Maltotetraose  (cytosol)
   Genes: UQF80317.1

Genes: UQF80317.1, UQF80283.1, UQF80371.1, UQF80281.1

Subsystem: Starch and sucrose metabolism